One subsystem of BO (cumbof/muODE), a genome-scale metabolic model of an organism or community that the file does not name: 15 reactions and 1 gene.

- CTP + 1,2-diacyl-sn-glycerol 3-phosphate ⇌ H+ + PPi + CDP-diacylglycerol in the cytosol. CTP:phosphatidate cytidyltransferase (EC 2.7.7.41), encoded by CP012938_1_4605.
- CTP + 1,2-didodecanoyl-sn-glycerol 3-phosphate → H+ + PPi + CDP-1,2-didodecanoylglycerol in the cytosol. CDP-diacylglycerol synthetase (n-C12:0) (EC 2.7.7.41), encoded by CP012938_1_4605.
- CTP + 1,2-ditetradecanoyl-sn-glycerol 3-phosphate → H+ + PPi + CDP-1,2-ditetradecanoylglycerol in the cytosol. CDP-diacylglycerol synthetase (n-C14:0) (EC 2.7.7.41), encoded by CP012938_1_4605.
- CTP + 1,2-ditetradec-7-enoyl-sn-glycerol 3-phosphate → H+ + PPi + CDP-1,2-ditetradec-7-enoylglycerol in the cytosol. CDP-diacylglycerol synthetase (n-C14:1) (EC 2.7.7.41), encoded by CP012938_1_4605.
- CTP + 1,2-dihexadecanoyl-sn-glycerol 3-phosphate → H+ + PPi + CDP-1,2-dihexadecanoylglycerol in the cytosol. CDP-diacylglycerol synthetase (n-C16:0) (EC 2.7.7.41), encoded by CP012938_1_4605.
- CTP + 1,2-dihexadec-9-enoyl-sn-glycerol 3-phosphate → H+ + PPi + CDP-1,2-dihexadec-9-enoylglycerol in the cytosol. CDP-diacylglycerol synthetase (n-C16:1) (EC 2.7.7.41), encoded by CP012938_1_4605.
- CTP + 1,2-dioctadecanoyl-sn-glycerol 3-phosphate → H+ + PPi + CDP-1,2-dioctadecanoylglycerol in the cytosol. CDP-diacylglycerol synthetase (n-C18:0) (EC 2.7.7.41), encoded by CP012938_1_4605.
- CTP + 1,2-dioctadec-11-enoyl-sn-glycerol 3-phosphate → H+ + PPi + CDP-1,2-dioctadec-11-enoylglycerol in the cytosol. CDP-diacylglycerol synthetase (n-C18:1) (EC 2.7.7.41), encoded by CP012938_1_4605.
- CTP + 1,2-diisoheptadecanoyl-sn-glycerol 3-phosphate ⇌ H+ + PPi + CDP-1,2-diisoheptadecanoylglycerol in the cytosol. isoheptadecanoyl-phosphatidate cytidylyltransferase (EC 2.7.7.41), encoded by CP012938_1_4605.
- CTP + 1,2-dianteisoheptadecanoyl-sn-glycerol 3-phosphate ⇌ H+ + PPi + CDP-1,2-dianteisoheptadecanoylglycerol in the cytosol. anteisoheptadecanoyl-phosphatidate cytidylyltransferase (EC 2.7.7.41), encoded by CP012938_1_4605.
- CTP + 1,2-diisotetradecanoyl-sn-glycerol 3-phosphate ⇌ H+ + PPi + CDP-1,2-diisotetradecanoylglycerol in the cytosol. isotetradecanoyl-phosphatidate cytidylyltransferase (EC 2.7.7.41), encoded by CP012938_1_4605.
- CTP + 1,2-diisopentadecanoyl-sn-glycerol 3-phosphate ⇌ H+ + PPi + CDP-1,2-diisopentadecanoylglycerol in the cytosol. isopentadecanoyl-phosphatidate cytidylyltransferase (EC 2.7.7.41), encoded by CP012938_1_4605.
- CTP + 1,2-dianteisopentadecanoyl-sn-glycerol 3-phosphate ⇌ H+ + PPi + CDP-1,2-dianteisopentadecanoylglycerol in the cytosol. anteisopentadecanoyl-phosphatidate cytidylyltransferase (EC 2.7.7.41), encoded by CP012938_1_4605.
- CTP + 1,2-diisohexadecanoyl-sn-glycerol 3-phosphate ⇌ H+ + PPi + CDP-1,2-diisohexadecanoylglycerol in the cytosol. isohexadecanoyl-phosphatidate cytidylyltransferase (EC 2.7.7.41), encoded by CP012938_1_4605.
- CTP + 2-O-(3’-hydroxy)geranyl-3-O-geranyl-sn-glycerol → PPi + CDP-2-O-(3’-hydroxy)geranyl-3-O-geranyl-sn-glycerol in the cytosol. CDP-2-O-(3'-hydroxy)geranyl-3-O-geranyl-sn-glycerol synthase (EC 2.7.7.41), encoded by CP012938_1_4605.

Subsystem: CDP-diacylglycerol biosynthesis II